Protein export - Treponema pallidum subsp. pertenue CDC2
KEGG pathway tpc03060
Organism: Treponema pallidum subsp. pertenue CDC2 (Prokaryotes > Bacteria > Spirochaetota > Treponema)
The steps and any description are KEGG's general ones. This genome's genes are matched to them by orthology.
Class: Genetic Information Processing > Folding, sorting and degradation

[Genes]
- secY (TPECDC2_0208): Sec family Type I general secretory pathway protein SecY [K03076]
- secE (TPECDC2_0235): Sec family Type I general secretory pathway protein, subunit SecE [K03073]
- TPECDC2_0536: hypothetical protein [K03075]
- secD (TPECDC2_0410): RND superfamily resistance-nodulation-cell division protein:proton (H+) antiporter [K03072]
- secF (TPECDC2_0411): RND superfamily resistance-nodulation-cell division protein:proton (H+) antiporter [K03074]
- yajC (TPECDC2_0409a): preprotein translocase subunit YajC [K03210]
- oxaA (TPECDC2_0949): Oxa1 family cytochrome oxidase biogenesis protein [K03217]
- secA (TPECDC2_0379): Sec family Type I general secretory pathway protein SecA [K03070; EC 7.4.2.8]
- ffh (TPECDC2_0416): Sec family Type I general secretory pathway protein [K03106; EC 3.6.5.4]
- TPECDC2_nc0001: bacterial signal recognition particle RNA [K01983]
- ftsY (TPECDC2_0578): Sec family Type I general secretory pathway protein [K03110]
- lepB1 (TPECDC2_0185): putative signal peptidase I [K03100; EC 3.4.21.89]
- lepB2 (TPECDC2_0926): putative signal peptidase I [K03100; EC 3.4.21.89]
- lspA (TPECDC2_0978): signal peptidase II [K03101; EC 3.4.23.36]
